De Novo Triacylglycerol Biosynthesis TG(22:0/15:0/18:2(9Z,12Z)) (SMP0019510, PW020385)

Organism: Homo sapiens
Category: Metabolic

Summary
A triglyceride (TG, triacylglycerol, TAG, or triacylglyceride) is an ester derived from glycerol and three fatty acids. Triglycerides are the main constituents of body fat in humans and other animals, as well as vegetable fat. They are also present in the blood to enable the bidirectional transference of adipose fat and blood glucose from the liver, and are a major component of human skin oils. (Wikipedia) De novo biosynthesis of triglycerides is also known as the phosphatidic acid pathway, and it is mainly associated with the liver and adipose tissue. All membrane-localized enzymes are coloured dark green in the image. First, dihydroxyacetone phosphate (or glycerone phosphate) from glycolysis is used by the cytosolic enzyme glycerol-3-phosphate dehydrogenase [NAD(+)] to synthesize sn-glycerol 3-phosphate. Second, the mitochondrial outer membrane enzyme glycerol-3-phosphate acyltransferase esterifies an acyl-group to the sn-1 position of sn-glycerol 3-phosphate to form 1-acyl-sn-glycerol 3-phosphate (lysophosphatidic acid or LPA). The next three steps are localized to the endoplasmic reticulum membrane. The enzyme 1-acyl-sn-glycerol-3-phosphate acyltransferase converts LPA into phosphatidic acid (1,2-diacyl-sn-glycerol 3-phosphate) by esterifying an acyl-group to the sn-2 position of the glycerol backbone. Next, magnesium-dependent phosphatidate phosphatase catalyzes the conversion of phosphatidic acid into diacylglycerol. Last, the enzyme diacylglycerol O-acyltransferase synthesizes triacylglycerol from diacylglycerol and a fatty acyl-CoA.

Proteins
Glycerol-3-phosphate acyltransferase 1, mitochondrial (GPAM, Q9HCL2); Glycerol-3-phosphate dehydrogenase [NAD(+)], cytoplasmic (GPD1, P21695); 1-acyl-sn-glycerol-3-phosphate acyltransferase alpha (AGPAT1, Q99943); Diacylglycerol O-acyltransferase 1 (DGAT1, O75907); Phosphatidate phosphatase LPIN1 (LPIN1, Q14693)

Metabolites
Coenzyme A; DG(22:0/15:0/0:0); Dihydroxyacetone phosphate; Docosanoyl-CoA; Glycerol 3-phosphate; Hydrogen Ion; LPA(22:0/0:0); Linoleoyl-CoA; NAD; NADH; PA(22:0/15:0); Pentadecanoyl-CoA; Phosphate; TG(22:0/15:0/18:2(9Z,12Z)); Water

Reactions
1. NADH + Dihydroxyacetone phosphate + Hydrogen Ion => NAD + Glycerol 3-phosphate; catalyst: Glycerol-3-phosphate dehydrogenase [NAD(+)], cytoplasmic (GPD1)
2. Docosanoyl-CoA + Glycerol 3-phosphate => Coenzyme A + LPA(22:0/0:0); catalyst: Glycerol-3-phosphate acyltransferase 1, mitochondrial (GPAM)
3. Pentadecanoyl-CoA + LPA(22:0/0:0) => Coenzyme A + PA(22:0/15:0); catalyst: 1-acyl-sn-glycerol-3-phosphate acyltransferase alpha (AGPAT1)
4. Water + PA(22:0/15:0) => DG(22:0/15:0/0:0) + Phosphate; catalyst: Phosphatidate phosphatase LPIN1 (LPIN1)
5. DG(22:0/15:0/0:0) + Linoleoyl-CoA => Coenzyme A + TG(22:0/15:0/18:2(9Z,12Z)); catalyst: Diacylglycerol O-acyltransferase 1 (DGAT1)

Linked pathways
Glycolysis via Dihydroxyacetone phosphate

References
PMID 18238778, PMID 21873652, PMID 16214399, PMID 8944226, PMID 24549054, PMID 7772607, PMID 14702039, PMID 17974005